AGORA2 Streptococcus pneumoniae GA13455: Purine catabolism
Organism: Streptococcus pneumoniae GA13455
7 reactions and 6 genes.

reaction | equation | compartment | EC | gene rule | PMID
5aizc decarboxylase | 5-amino-1-(5-phospho-D-ribosyl)imidazole-4-carboxylate + H+ => 5-amino-1-(5-phospho-D-ribosyl)imidazole + CO2 | cytosol | 4.1.1.21 | (SPAR30_RS03450 and SPAR30_RS03455) or SPAR30_RS03455 or SPAR30_RS03450 | -
Purine-Nucleoside Phosphorylase (Deoxyadenosine) | 2-deoxyadenosine + phosphate <=> 2-Deoxy-D-ribose 1-phosphate + Adenine | cytosol | 2.4.2.1 | SPAR30_RS07005 or SPAR30_RS07025 | -
Purine-Nucleoside Phosphorylase (Deoxyguanosine) | Deoxyguanosine + phosphate <=> 2-Deoxy-D-ribose 1-phosphate + Guanine | cytosol | 2.4.2.1, 2.4.2.4 | SPAR30_RS07005 or SPAR30_RS07025 | -
Purine-Nucleoside Phosphorylase (Deoxyinosine) | Deoxyinosine + phosphate <=> 2-Deoxy-D-ribose 1-phosphate + Hypoxanthine | cytosol | 2.4.2.1, 2.4.2.4 | SPAR30_RS07005 or SPAR30_RS07025 | -
Purine-Nucleoside Phosphorylase (Inosine) | Inosine + phosphate <=> Hypoxanthine + alpha-D-Ribose 1-phosphate | cytosol | 2.4.2.1, 2.4.2.15 | SPAR30_RS07005 or SPAR30_RS07025 | -
Purine-Nucleoside Phosphorylase (Guanosine) | Guanosine + phosphate <=> Guanine + alpha-D-Ribose 1-phosphate | cytosol | 2.4.2.1, 2.4.2.15 | SPAR30_RS07005 or SPAR30_RS07025 | -
xanthine phosphoribosyltransferase | 5-Phospho-alpha-D-ribose 1-diphosphate + Xanthine => Diphosphate + Xanthosine 5-phosphate | cytosol | 2.4.2.22, 2.4.2.8 | SPAR30_RS13885 or SPAR30_RS11450 | -

Genes: SPAR30_RS03450, SPAR30_RS03455, SPAR30_RS07005, SPAR30_RS07025, SPAR30_RS13885, SPAR30_RS11450